Pentose phosphate pathway in Bacillus velezensis UCMB5036
Subsystem of AGORA2 Bacillus velezensis UCMB5036, a genome-scale metabolic model of Bacillus velezensis UCMB5036, version 2.01. It holds 26 reactions and 20 genes.

1. Deoxyribokinase (DRBK), EC 2.7.1.15
   ATP + 2-deoxy-D-ribose → 2-deoxy-D-ribose 5-phosphate(2-) + ADP + H+  (cytosol)
   Genes: Bacillus_velezensis_UCMB5036__.RAST.CDS.3389

2. 2-Deoxy-D-ribose-5-phosphate acetaldehyde-lyase (DRPAr), EC 4.1.2.4
   2-deoxy-D-ribose 5-phosphate(2-) ⇌ Acetaldehyde + Glyceraldehyde 3-phosphate  (cytosol)
   Genes: Bacillus_velezensis_UCMB5036__.RAST.CDS.3745

3. 2-dehydro-3-deoxy-D-gluconate-6-phosphate (EDA_R), EC 4.1.2.14
   2-Dehydro-3-deoxy-D-gluconate 6-phosphate ⇌ Glyceraldehyde 3-phosphate + Pyruvate  (cytosol)
   Genes: Bacillus_velezensis_UCMB5036__.RAST.CDS.1829 and Bacillus_velezensis_UCMB5036__.RAST.CDS.1829

4. Transaldolase (TALA), EC 2.2.1.2
   Glyceraldehyde 3-phosphate + Sedoheptulose 7-phosphate ⇌ D-Erythrose 4-phosphate + D-Fructose 6-phosphate  (cytosol)
   Genes: Bacillus_velezensis_UCMB5036__.RAST.CDS.3518

5. Sedoheptulose 1,7-bisphosphate D-glyceraldehyde-3-phosphate-lyase (FBA3), EC 4.1.2.13
   Sedoheptulose 1,7-bisphosphate ⇌ Dihydroxyacetone phosphate + D-Erythrose 4-phosphate  (cytosol)
   Genes: Bacillus_velezensis_UCMB5036__.RAST.CDS.3519

6. Transketolase (TKT2), EC 2.2.1.1
   D-Erythrose 4-phosphate + D-xylulose 5-phosphate(2-) ⇌ D-Fructose 6-phosphate + Glyceraldehyde 3-phosphate  (cytosol)
   Genes: Bacillus_velezensis_UCMB5036__.RAST.CDS.1801

7. Transketolase (TKT1), EC 2.2.1.1
   alpha-D-Ribose 5-phosphate + D-xylulose 5-phosphate(2-) ⇌ Glyceraldehyde 3-phosphate + Sedoheptulose 7-phosphate  (cytosol)
   Genes: Bacillus_velezensis_UCMB5036__.RAST.CDS.1801

8. ATPSedoheptulose 7-phosphate 1-phosphotransferase (PFK_3), EC 2.7.1.11
   ATP + Sedoheptulose 7-phosphate → ADP + H+ + Sedoheptulose 1,7-bisphosphate  (cytosol)
   Genes: Bacillus_velezensis_UCMB5036__.RAST.CDS.2703

9. 2-Deoxy-D-Ribose 1-Phosphate 1, 5-Phosphomutase Ec:5.4.2.7 (r0570)
   2-Deoxy-D-ribose 1-phosphate ⇌ 2-deoxy-D-ribose 5-phosphate(2-)  (cytosol)
   Genes: Bacillus_velezensis_UCMB5036__.RAST.CDS.2200

10. beta-D-Glucose-6-phosphateNADP+ 1-oxoreductase (G6PBDH), EC 1.1.1.49
   beta-D-glucose 6-phosphate + NADP+ ⇌ 6-phospho-D-glucono-1,5-lactone + H+ + NADPH  (cytosol)
   Genes: Bacillus_velezensis_UCMB5036__.RAST.CDS.2256

11. 6-Phosphogluconolactonase (PGL), EC 3.1.1.31
   6-phospho-D-glucono-1,5-lactone + H2O → 6-Phospho-D-gluconate + H+  (cytosol)
   Genes: Bacillus_velezensis_UCMB5036__.RAST.CDS.1275

12. Phosphogluconate Dehydrogenase (GND), EC 1.1.1.351, 1.1.1.44
   6-Phospho-D-gluconate + NADP+ → CO2 + NADPH + D-ribulose 5-phosphate(2-)  (cytosol)
   Genes: Bacillus_velezensis_UCMB5036__.RAST.CDS.2257

13. Ribulose 5-Phosphate 3-Epimerase (RPE), EC 5.1.3.1
   D-ribulose 5-phosphate(2-) ⇌ D-xylulose 5-phosphate(2-)  (cytosol)
   Genes: Bacillus_velezensis_UCMB5036__.RAST.CDS.1570

14. Ribose-5-Phosphate Isomerase (RPI), EC 5.3.1.6
   alpha-D-Ribose 5-phosphate ⇌ D-ribulose 5-phosphate(2-)  (cytosol)
   Genes: Bacillus_velezensis_UCMB5036__.RAST.CDS.3498

15. phosphogluconate dehydrogenase, NAD-dependent (GND2)
   6-Phospho-D-gluconate + NAD+ → CO2 + NADH + D-ribulose 5-phosphate(2-)  (cytosol)
   Genes: Bacillus_velezensis_UCMB5036__.RAST.CDS.2257

16. glucose 6-phosphate dehydrogenase (G6PDH2)
   D-Glucose 6-phosphate + NADP+ → 6-phospho-D-glucono-1,5-lactone + H+ + NADPH  (cytosol)
   Genes: Bacillus_velezensis_UCMB5036__.RAST.CDS.2256

17. beta-D-Glucose:NAD+ 1-oxoreductase (GNOX), EC 1.1.1.47
   beta D-glucose + NAD+ ⇌ Gluconolactone + H+ + NADH  (cytosol)
   Genes: Bacillus_velezensis_UCMB5036__.RAST.CDS.392 or Bacillus_velezensis_UCMB5036__.RAST.CDS.273

18. D-Glucono-1,5-lactone lactonohydrolase (G15LACH), EC 3.1.1.17
   Gluconolactone + H2O ⇌ D-gluconate + H+  (cytosol)
   Genes: Bacillus_velezensis_UCMB5036__.RAST.CDS.3094

19. gluconokinase (GNK), EC 2.7.1.12
   ATP + D-gluconate → 6-Phospho-D-gluconate + ADP + H+  (cytosol)
   Genes: Bacillus_velezensis_UCMB5036__.RAST.CDS.3211

20. beta-D-Glucose:NADP+ 1-oxoreductase (GNOXy), EC 1.1.1.47
   beta D-glucose + NADP+ ⇌ Gluconolactone + H+ + NADPH  (cytosol)
   Genes: Bacillus_velezensis_UCMB5036__.RAST.CDS.392 or Bacillus_velezensis_UCMB5036__.RAST.CDS.273

21. Phosphopentomutase (PPM), EC 5.4.2.-, 5.4.2.2, 5.4.2.7
   alpha-D-Ribose 1-phosphate ⇌ alpha-D-Ribose 5-phosphate  (cytosol)
   Genes: Bacillus_velezensis_UCMB5036__.RAST.CDS.2200

22. Phosphoribosylpyrophosphate Synthetase (PRPPS), EC 2.7.6.1
   ATP + alpha-D-Ribose 5-phosphate ⇌ AMP + H+ + 5-Phospho-alpha-D-ribose 1-diphosphate  (cytosol)
   Genes: Bacillus_velezensis_UCMB5036__.RAST.CDS.54

23. Ribokinase (RBK), EC 2.7.1.15
   ATP + D-ribose → ADP + H+ + alpha-D-Ribose 5-phosphate  (cytosol)
   Genes: Bacillus_velezensis_UCMB5036__.RAST.CDS.3389

24. D-Ribulokinase (RBK_D), EC 2.7.1.47
   ATP + D-ribulose → ADP + H+ + D-ribulose 5-phosphate(2-)  (cytosol)
   Genes: Bacillus_velezensis_UCMB5036__.RAST.CDS.2661

25. L-ribulokinase (L-ribulose) (RBK_L1), EC 2.7.1.16
   ATP + L-Ribulose → ADP + H+ + L-Ribulose 5-phosphate  (cytosol)
   Genes: Bacillus_velezensis_UCMB5036__.RAST.CDS.2661

26. Xylulokinase (XYLK), EC 2.7.1.17
   ATP + D-xylulose → ADP + H+ + D-xylulose 5-phosphate(2-)  (cytosol)
   Genes: Bacillus_velezensis_UCMB5036__.RAST.CDS.1759